BiGGr 562_63882: Transport, Outer Membrane
Organism: Escherichia coli (genome 562.63882)
39 reactions and 18 genes.
The model file names no subsystems; reactions are grouped by the subsystem or pathway that their identifiers have in BiGG, VMH, KEGG or MetaCyc, so a group may be only a fragment of its pathway.

- guanine [extracellular space] ⇌ guanine [periplasm]. Guanine transport via diffusion (extracellular to periplasm), encoded by FNNBMCIH_00413.
- inosine [extracellular space] ⇌ inosine [periplasm]. inosine transport via diffusion (extracellular to periplasm), encoded by FNNBMCIH_00413.
- maltose [extracellular space] → maltose [periplasm]. maltoseMaltotriose transport via diffusion (extracellular to periplasm) irreversible, encoded by FNNBMCIH_04314.
- 2'-deoxyuridine [extracellular space] ⇌ 2'-deoxyuridine [periplasm]. deoxyuridine transport via diffusion (extracellular to periplasm), encoded by FNNBMCIH_00413.
- aerobactinate(3-) [periplasm] + hydron [periplasm] → aerobactinate(3-) [extracellular space] + hydron [cytosol]. aerobactin secretion (to extracellular), no gene assigned.
- uridine [extracellular space] ⇌ uridine [periplasm]. uridine transport via diffusion (extracellular to periplasm), encoded by FNNBMCIH_00413.
- ferroheme b(2-) [periplasm] → ferroheme b(2-) [extracellular space]. protoheme transport irreversible out via diffusion (periplasm to extracellular), no gene assigned.
- dodecanoate [extracellular space] → dodecanoate [periplasm]. Fatty acid (dodecanoate) transport via facilitated irreversible diffusion (extracellular to periplasm), encoded by FNNBMCIH_02395.
- tetradecanoate [extracellular space] → tetradecanoate [periplasm]. Tetradecanoate transport via facilitated irreversible diffusion (extracellular to periplasm), encoded by FNNBMCIH_02395.
- hexadecanoate [extracellular space] → hexadecanoate [periplasm]. Hexadecanoate transport via facilitated irreversible diffusion (extracellular to periplasm), encoded by FNNBMCIH_02395.
- octadecanoate [extracellular space] → octadecanoate [periplasm]. Octadecanoate transport via facilitated irreversible diffusion (extracellular to periplasm), encoded by FNNBMCIH_02395.
- oleate [extracellular space] → oleate [periplasm]. Octadecenoate (n-C18:1) transport via facilitated irreversible diffusion (extracellular to periplasm), encoded by FNNBMCIH_02395.
- adenosine [extracellular space] ⇌ adenosine [periplasm]. adenosine transport via diffusion (extracellular to periplasm), encoded by FNNBMCIH_00413.
- 2'-deoxyadenosine [extracellular space] ⇌ 2'-deoxyadenosine [periplasm]. deoxyadenosine transport via diffusion (extracellular to periplasm), encoded by FNNBMCIH_00413.
- 2'-deoxycytidine [extracellular space] ⇌ 2'-deoxycytidine [periplasm]. deoxycytidine transport via diffusion (extracellular to periplasm), encoded by FNNBMCIH_00413.
- N-acetyl-beta-neuraminate [extracellular space] ⇌ N-acetyl-beta-neuraminate [periplasm]. N-acetylneuraminate transport via diffusion (extracellular to periplasm), encoded by FNNBMCIH_04572 or FNNBMCIH_00969 or FNNBMCIH_02268.
- myristoleate [extracellular space] → myristoleate [periplasm]. Tetradecenoate transport via facilitated irreversible diffusion (extracellular to periplasm), encoded by FNNBMCIH_02395.
- palmitoleate [extracellular space] → palmitoleate [periplasm]. Hexadecenoate transport via facilitated irreversible diffusion (extracellular to periplasm), encoded by FNNBMCIH_02395.
- myo-inositol hexakisphosphate(12-) [extracellular space] → myo-inositol hexakisphosphate(12-) [periplasm]. myo-inositol phosphate transport via diffusion (extracellular to periplasm), no gene assigned.
- chloramphenicol [periplasm] + hydron [periplasm] → chloramphenicol [extracellular space] + hydron [cytosol]. Chloramphenicol transport via TolC system, encoded by (FNNBMCIH_00469 and FNNBMCIH_03184 and FNNBMCIH_02524) or (FNNBMCIH_00469 and FNNBMCIH_03184 and FNNBMCIH_00468).
- hydron [periplasm] + minocycline zwitterion [periplasm] → hydron [cytosol] + minocycline zwitterion [extracellular space]. Minocycline transport via TolC system, encoded by (FNNBMCIH_00469 and FNNBMCIH_03184 and FNNBMCIH_02524) or (FNNBMCIH_00469 and FNNBMCIH_03184 and FNNBMCIH_00468).
- doxorubicin [periplasm] + hydron [periplasm] → doxorubicin [extracellular space] + hydron [cytosol]. Doxorubicin transport via TolC system, encoded by (FNNBMCIH_00469 and FNNBMCIH_03184 and FNNBMCIH_00468) or (FNNBMCIH_00469 and FNNBMCIH_03184 and FNNBMCIH_02524).
- hydron [periplasm] + tetracycline zwitterion [periplasm] → hydron [cytosol] + tetracycline zwitterion [extracellular space]. Tetracycline transport via TolC system, encoded by (FNNBMCIH_00469 and FNNBMCIH_03184 and FNNBMCIH_02524) or (FNNBMCIH_00469 and FNNBMCIH_03184 and FNNBMCIH_00468).
- methane [extracellular space] ⇌ methane [periplasm]. Methane Transport(extracellular via diffusion), no gene assigned.
- 3-sulfopropanediol(1-) [extracellular space] ⇌ 3-sulfopropanediol(1-) [periplasm]. 2,3-dihydroxypropane 1-sulfonate transport via diffusion, encoded by FNNBMCIH_04121.
- 2-deoxy-D-glucopyranose [extracellular space] ⇌ 2-deoxy-D-glucopyranose [periplasm]. 2-Deoxy-D-glucose transport via diffusion (extracellular), encoded by FNNBMCIH_01419 or FNNBMCIH_00271 or FNNBMCIH_02268 or FNNBMCIH_00969.
- 6-sulfo-alpha-D-quinovose(1-) [extracellular space] ⇌ 6-sulfo-alpha-D-quinovose(1-) [periplasm]. sulphoquinovose transport via diffusion, encoded by FNNBMCIH_04121.
- cob(I)alamin(1-) [extracellular space] + hydron [periplasm] → cob(I)alamin(1-) [periplasm] + hydron [cytosol]. Cob(1)alamin transport via ton system (extermal), encoded by FNNBMCIH_01300 and FNNBMCIH_03155 and FNNBMCIH_03156 and FNNBMCIH_04248.
- cobinamide [extracellular space] + hydron [periplasm] → cobinamide [periplasm] + hydron [cytosol]. Cobinamide transport via ton system (extermal), encoded by FNNBMCIH_01300 and FNNBMCIH_03155 and FNNBMCIH_03156 and FNNBMCIH_04248.
- (2R,4S)-2-methyltetrahydrofuran-2,3,3,4-tetrol [extracellular space] ⇌ (2R,4S)-2-methyltetrahydrofuran-2,3,3,4-tetrol [periplasm]. Ai2 transport, outer membrane, encoded by FNNBMCIH_02268 or FNNBMCIH_00969 or FNNBMCIH_00271 or FNNBMCIH_01419.
- caesium(1+) [extracellular space] ⇌ caesium(1+) [periplasm]. cesium transport via diffusion, encoded by FNNBMCIH_00969 or FNNBMCIH_02268 or FNNBMCIH_00271 or FNNBMCIH_01419.
- cobamamide [extracellular space] + hydron [periplasm] → cobamamide [periplasm] + hydron [cytosol]. Adenosylcobalimin transport via ton system (extermal), encoded by FNNBMCIH_01300 and FNNBMCIH_03155 and FNNBMCIH_03156 and FNNBMCIH_04248.
- methylphosphonate(1-) [extracellular space] ⇌ methylphosphonate(1-) [periplasm]. methylphosphonic acid transport via diffusion (extracellular to periplasm), encoded by FNNBMCIH_00969 or FNNBMCIH_00271 or FNNBMCIH_02268 or FNNBMCIH_01419.
- N-(4-aminobenzoyl)-L-glutamate [extracellular space] ⇌ N-(4-aminobenzoyl)-L-glutamate [periplasm]. p-aminobenzoyl glutamate transport via diffusion (extracellular to periplasm), encoded by FNNBMCIH_00271 or FNNBMCIH_01419 or FNNBMCIH_02268 or FNNBMCIH_00969.
- copper(1+) [cytosol] + hydron [extracellular space] → copper(1+) [extracellular space] + hydron [cytosol]. copper transport out via proton antiport, encoded by GAP.
- hydron [periplasm] + novobiocin [periplasm] → hydron [cytosol] + novobiocin [extracellular space]. Novobiocin transport via TolC system, encoded by (FNNBMCIH_00469 and FNNBMCIH_03184 and FNNBMCIH_02524) or (FNNBMCIH_00469 and FNNBMCIH_03184 and FNNBMCIH_00468).
- novobiocin [extracellular space] ⇌ novobiocin [periplasm]. Novobiocin transport via diffusion (extracellular to periplasm), spontaneous (no gene).
- hydron [periplasm] + rifampicin [periplasm] → hydron [cytosol] + rifampicin [extracellular space]. Rifampin transport via TolC system, encoded by (FNNBMCIH_00469 and FNNBMCIH_03184 and FNNBMCIH_00468) or (FNNBMCIH_00469 and FNNBMCIH_03184 and FNNBMCIH_02524).
- rifampicin [extracellular space] ⇌ rifampicin [periplasm]. Rifampin transport via diffusion (extracellular to periplasm), spontaneous (no gene).